modelKMX_HSA (edkerk/pcSecYeastSpecies): Transport (part 22 of 101)
Organism: an organism or community that the file does not name
21474 reactions and 269 genes.
The model file names no subsystems; reactions are grouped by the subsystem or pathway that their identifiers have in BiGG, VMH, KEGG or MetaCyc, so a group may be only a fragment of its pathway.

- 6-(alpha-D-glucosaminyl)-1-phosphatidyl-1D-myo-inositol [endoplasmic reticulum] + palmitoyl-CoA [endoplasmic reticulum] → coenzyme A[endoplasmic reticulum] + 6-(alpha-D-glucosaminyl)-O-acyl-1-phosphatidyl-1D-myo-inositol [endoplasmic reticulum]. acylation of GPI inositol at 2 position, GPI-anchor assembly, step 3, no gene assigned.
- dolichyl D-mannosyl phosphate [endoplasmic reticulum] + 6-(alpha-D-glucosaminyl)-O-acyl-1-phosphatidyl-1D-myo-inositol [endoplasmic reticulum] → dolichyl phosphate[endoplasmic reticulum] + 6-O-(alpha-D-mannosyl-(1-4)-alpha-D-glucosaminyl)-O-acyl-1-phosphatidyl-1D-myo-inositol [endoplasmic reticulum]. GPI-anchor assembly, step 5, no gene assigned.
- 6-O-(alpha-D-mannosyl-(1-4)-alpha-D-glucosaminyl)-O-acyl-1-phosphatidyl-1D-myo-inositol [endoplasmic reticulum] + phosphatidylethanolamine [endoplasmic reticulum membrane] → 1,2-diacyl-sn-glycerol [endoplasmic reticulum membrane] + 6-O-{2-O-((2-aminoethyl)phosphoryl)-alpha-D-mannosyl-(1-4)-alpha-D-glucosaminyl}-O-acyl-1-phosphatidyl-1D-myo-inositol [endoplasmic reticulum]. GPI-anchor assembly, step 6, no gene assigned.
- dolichyl D-mannosyl phosphate [endoplasmic reticulum] + 6-O-{2-O-((2-aminoethyl)phosphoryl)-alpha-D-mannosyl-(1-4)-alpha-D-glucosaminyl}-O-acyl-1-phosphatidyl-1D-myo-inositol [endoplasmic reticulum] → dolichyl phosphate[endoplasmic reticulum] + 6-O-{alpha-D-mannosyl-(1-6)-2-O-((2-aminoethyl)phosphoryl)-alpha-D-mannosyl-(1-4)-alpha-D-glucosaminyl}-O-acyl-1-phosphatidyl-1D-myo-inositol [endoplasmic reticulum]. GPI-anchor assembly, step 7, no gene assigned.
- dolichyl D-mannosyl phosphate [endoplasmic reticulum] + 6-O-{alpha-D-mannosyl-(1-6)-2-O-((2-aminoethyl)phosphoryl)-alpha-D-mannosyl-(1-4)-alpha-D-glucosaminyl}-O-acyl-1-phosphatidyl-1D-myo-inositol [endoplasmic reticulum] → dolichyl phosphate[endoplasmic reticulum] + 6-O-{alpha-D-mannosyl-(1-2)-alpha-D-mannosyl-(1-6)-2-O-((2-aminoethyl)phosphoryl)-alpha-D-mannosyl-(1-4)-alpha-D-glucosaminyl}-O-acyl-1-phosphatidyl-1D-myo-inositol [endoplasmic reticulum]. GPI-anchor assembly, step 8, no gene assigned.
- dolichyl D-mannosyl phosphate [endoplasmic reticulum] + 6-O-{alpha-D-mannosyl-(1-2)-alpha-D-mannosyl-(1-6)-2-O-((2-aminoethyl)phosphoryl)-alpha-D-mannosyl-(1-4)-alpha-D-glucosaminyl}-O-acyl-1-phosphatidyl-1D-myo-inositol [endoplasmic reticulum] → dolichyl phosphate[endoplasmic reticulum] + 6-O-alpha-D-mannosyl-(1-2)-{alpha-D-mannosyl-(1-2)-alpha-D-mannosyl-(1-6)-2-O-((2-aminoethyl)phosphoryl)-alpha-D-mannosyl-(1-4)-alpha-D-glucosaminyl}-O-acyl-1-phosphatidyl-1D-myo-inositol [endoplasmic reticulum]. GPI-anchor assembly, step 9, no gene assigned.
- phosphatidylethanolamine [endoplasmic reticulum membrane] + 6-O-alpha-D-mannosyl-(1-2)-{alpha-D-mannosyl-(1-2)-alpha-D-mannosyl-(1-6)-2-O-((2-aminoethyl)phosphoryl)-alpha-D-mannosyl-(1-4)-alpha-D-glucosaminyl}-O-acyl-1-phosphatidyl-1D-myo-inositol [endoplasmic reticulum] → 1,2-diacyl-sn-glycerol [endoplasmic reticulum membrane] + 6-O-alpha-D-mannosyl-(1-2)-{alpha-D-mannosyl-2-O-((2-aminoethyl)phosphoryl)-(1-2)-alpha-D-mannosyl-(1-6)-2-O-((2-aminoethyl)phosphoryl)-alpha-D-mannosyl-(1-4)-alpha-D-glucosaminyl}-O-acyl-1-phosphatidyl-1D-myo-inositol [endoplasmic reticulum]. GPI-anchor assembly, step 10, no gene assigned.
- phosphatidylethanolamine [endoplasmic reticulum membrane] + 6-O-alpha-D-mannosyl-(1-2)-{alpha-D-mannosyl-2-O-((2-aminoethyl)phosphoryl)-(1-2)-alpha-D-mannosyl-(1-6)-2-O-((2-aminoethyl)phosphoryl)-alpha-D-mannosyl-(1-4)-alpha-D-glucosaminyl}-O-acyl-1-phosphatidyl-1D-myo-inositol [endoplasmic reticulum] → 1,2-diacyl-sn-glycerol [endoplasmic reticulum membrane] + 6-O-2-O-((2-aminoethyl)phosphoryl)-alpha-D-mannosyl-(1-2)-{alpha-D-mannosyl-2-O-((2-aminoethyl)phosphoryl)-(1-2)-alpha-D-mannosyl-(1-6)-2-O-((2-aminoethyl)phosphoryl)-alpha-D-mannosyl-(1-4)-alpha-D-glucosaminyl}-O-acyl-1-phosphatidyl-1D-myo-inositol [endoplasmic reticulum]. GPI-anchor assembly, step 11, no gene assigned.
- 6-O-2-O-((2-aminoethyl)phosphoryl)-alpha-D-mannosyl-(1-2)-{alpha-D-mannosyl-2-O-((2-aminoethyl)phosphoryl)-(1-2)-alpha-D-mannosyl-(1-6)-2-O-((2-aminoethyl)phosphoryl)-alpha-D-mannosyl-(1-4)-alpha-D-glucosaminyl}-O-acyl-1-phosphatidyl-1D-myo-inositol [endoplasmic reticulum] + KLMA_10005 [endoplasmic reticulum] → H2O[endoplasmic reticulum] + KLMA_10005_GPI_G1 [endoplasmic reticulum]. KLMA_10005_GPI_the luminal part of the protein is attached to a GPI anchor via a phosphoethanolaminethe luminal part of the protein is attached to a GPI anchor via a phosphoethanolamine_GPIR_complex, no gene assigned.
- KLMA_10005_GPI_G1 [endoplasmic reticulum] → palmitate [endoplasmic reticulum membrane] + KLMA_10005_GPI_G2 [endoplasmic reticulum]. KLMA_10005_GPI_removes the acyl chain from the inositol_Bst1p, no gene assigned.
- palmitate [cytoplasm] ⇌ palmitate [endoplasmic reticulum membrane]. palmitate transporting[c] [erm], no gene assigned.
- 90 H2O[endoplasmic reticulum] + 90 ATP [endoplasmic reticulum] + KLMA_40391_M9_misf2 [endoplasmic reticulum] → 90 H+[endoplasmic reticulum] + 90 phosphate [endoplasmic reticulum] + 90 ADP [endoplasmic reticulum] + KLMA_40391_M9_misfolding_acc [endoplasmic reticulum]. KLMA 40391 M9 cycle accumulation sec acc kar2p complex, no gene assigned.
- 21 H2O[endoplasmic reticulum] + 21 ATP [endoplasmic reticulum] + KLMA_40417 [endoplasmic reticulum] → 21 H+[endoplasmic reticulum] + 21 phosphate [endoplasmic reticulum] + 21 ADP [endoplasmic reticulum] + KLMA_40417_misf [endoplasmic reticulum]. KLMA 40417 ERAD misfold sec Kar2p complex, no gene assigned.
- 210 H2O[endoplasmic reticulum] + 210 ATP [endoplasmic reticulum] + KLMA_40417_misf2 [endoplasmic reticulum] → 210 H+[endoplasmic reticulum] + 210 phosphate [endoplasmic reticulum] + 210 ADP [endoplasmic reticulum] + KLMA_40417_misfolding_acc [endoplasmic reticulum]. KLMA 40417 cycle accumulation sec acc kar2p complex, no gene assigned.
- H2O[endoplasmic reticulum] + GTP [endoplasmic reticulum] + KLMA_40417 [endoplasmic reticulum] → H+[endoplasmic reticulum] + GDP [endoplasmic reticulum] + phosphate [endoplasmic reticulum] + KLMA_40417_COP_coated [endoplasmic reticulum]. KLMA_40417_COPII_TransM_ERGL1B_sec_Sec12p_Sar1p_Sec23p_Sec24p_Bet1p_Bos1p_complex Pre budding complex forming for soluble proteins, no gene assigned.
- KLMA_40417_COP_coated [endoplasmic reticulum] → KLMA 40417 COP coated [cytoplasm]. KLMA_40417_COPII_common_ERGLA_Sec12p_Sar1p_Sec23p_Sec24p_Erv29p COPII formation, no gene assigned.
- H2O [cytoplasm] + GTP [cytoplasm] + KLMA 40417 COP coated [cytoplasm] → H+ [cytoplasm] + phosphate [cytoplasm] + GDP [cytoplasm] + KLMA_40417[Golgi] [Golgi]. KLMA_40417_COPII_common_ERGLA_Ypt1p_Uso1p_bug1p_Bet3p_Bet5p_Trs20p_Trs23p_Trs31p_Trs33p COPII fusion, no gene assigned.
- 8 H2O[endoplasmic reticulum] + 8 ATP [endoplasmic reticulum] + KLMA_40419 [endoplasmic reticulum] → 8 H+[endoplasmic reticulum] + 8 phosphate [endoplasmic reticulum] + 8 ADP [endoplasmic reticulum] + KLMA_40419_misf [endoplasmic reticulum]. KLMA 40419 ERAD misfold sec Kar2p complex, no gene assigned.
- 80 H2O[endoplasmic reticulum] + 80 ATP [endoplasmic reticulum] + KLMA_40419_misf2 [endoplasmic reticulum] → 80 H+[endoplasmic reticulum] + 80 phosphate [endoplasmic reticulum] + 80 ADP [endoplasmic reticulum] + KLMA_40419_misfolding_acc [endoplasmic reticulum]. KLMA 40419 cycle accumulation sec acc kar2p complex, no gene assigned.
- H2O[endoplasmic reticulum] + GTP [endoplasmic reticulum] + KLMA_40419 [endoplasmic reticulum] → H+[endoplasmic reticulum] + GDP [endoplasmic reticulum] + phosphate [endoplasmic reticulum] + KLMA_40419_COP_coated [endoplasmic reticulum]. KLMA_40419_COPII_TransM_ERGL1B_sec_Sec12p_Sar1p_Sec23p_Sec24p_Bet1p_Bos1p_complex Pre budding complex forming for soluble proteins, no gene assigned.
- KLMA_40419_COP_coated [endoplasmic reticulum] → KLMA 40419 COP coated [cytoplasm]. KLMA_40419_COPII_common_ERGLA_Sec12p_Sar1p_Sec23p_Sec24p_Erv29p COPII formation, no gene assigned.
- H2O [cytoplasm] + GTP [cytoplasm] + KLMA 40419 COP coated [cytoplasm] → H+ [cytoplasm] + phosphate [cytoplasm] + GDP [cytoplasm] + KLMA_40419[Golgi] [Golgi]. KLMA_40419_COPII_common_ERGLA_Ypt1p_Uso1p_bug1p_Bet3p_Bet5p_Trs20p_Trs23p_Trs31p_Trs33p COPII fusion, no gene assigned.
- H2O[endoplasmic reticulum] + KLMA_40436_OG_M1_G3M9 [endoplasmic reticulum] → D-glucose[endoplasmic reticulum] + KLMA_40436_OG_M1_G2M9 [endoplasmic reticulum]. KLMA_40436_OG_M1_ERNG_FLI_NG_Cwh41p_complex ER Glycan trimming I, no gene assigned.
- H2O[endoplasmic reticulum] + KLMA_40436_OG_M1_G2M9 [endoplasmic reticulum] → D-glucose[endoplasmic reticulum] + KLMA_40436_OG_M1_G1M9 [endoplasmic reticulum]. KLMA_40436_OG_M1_ERNG_FLII_NG_Rot2p_complex ER Glycan trimming II, no gene assigned.
- H2O[endoplasmic reticulum] + KLMA_40436_OG_M1_G1M9 [endoplasmic reticulum] → D-glucose[endoplasmic reticulum] + KLMA_40436_OG_M1_M9 [endoplasmic reticulum]. KLMA_40436_OG_M1_ERNG_FLIII_NG_Rot2p_complex ER Glycan trimming III, no gene assigned.
- H2O[endoplasmic reticulum] + KLMA_40436_OG_M1_M9 [endoplasmic reticulum] → D-mannose [endoplasmic reticulum] + KLMA_40436_OG_M1_M8 [endoplasmic reticulum]. KLMA_40436_OG_M1_ERNG_FLIV_NG_Mns1p_complex ER demanosylation I, no gene assigned.
- H2O[endoplasmic reticulum] + GTP [endoplasmic reticulum] + KLMA_40436_OG_M1_M8 [endoplasmic reticulum] → H+[endoplasmic reticulum] + GDP [endoplasmic reticulum] + phosphate [endoplasmic reticulum] + KLMA_40436_OG_M1_M8_COP_coated [endoplasmic reticulum]. KLMA_40436_OG_M1_M8_COPII_TransM_ERGL1B_sec_Sec12p_Sar1p_Sec23p_Sec24p_Bet1p_Bos1p_complex Pre budding complex forming for soluble proteins, no gene assigned.
- KLMA_40436_OG_M1_M8_COP_coated [endoplasmic reticulum] → KLMA 40436 OG M1 M8 COP coated [cytoplasm]. KLMA_40436_OG_M1_M8_COPII_common_ERGLA_Sec12p_Sar1p_Sec23p_Sec24p_Erv29p COPII formation, no gene assigned.
- H2O [cytoplasm] + GTP [cytoplasm] + KLMA 40436 OG M1 M8 COP coated [cytoplasm] → H+ [cytoplasm] + phosphate [cytoplasm] + GDP [cytoplasm] + KLMA 40436 OG M1 M8[Golgi] [Golgi]. KLMA_40436_OG_M1_M8_COPII_common_ERGLA_Ypt1p_Uso1p_bug1p_Bet3p_Bet5p_Trs20p_Trs23p_Trs31p_Trs33p COPII fusion, no gene assigned.
- 11 H2O[endoplasmic reticulum] + 11 ATP [endoplasmic reticulum] + KLMA_40436_OG_M1_M9 [endoplasmic reticulum] → 11 H+[endoplasmic reticulum] + 11 phosphate [endoplasmic reticulum] + 11 ADP [endoplasmic reticulum] + KLMA_40436_OG_M1_M9_misf [endoplasmic reticulum]. KLMA 40436 OG M1 M9 ERAD misfold sec Kar2p complex, no gene assigned.
- H2O[endoplasmic reticulum] + KLMA_40436_OG_M1_M9_misf_G1 [endoplasmic reticulum] → D-mannose [endoplasmic reticulum] + KLMA_40436_OG_M1_M9_misf_G2 [endoplasmic reticulum]. KLMA_40436_OG_M1_M9_ER demanosylation_s_ERAD3A_sec_Mns1p_complex, no gene assigned.
- H2O[endoplasmic reticulum] + KLMA_40436_OG_M1_M9_misf_G2 [endoplasmic reticulum] → D-mannose [endoplasmic reticulum] + KLMA_40436_OG_M1_M9_misf_G3 [endoplasmic reticulum]. KLMA_40436_OG_M1_M9_ERNG_FL_NG_Htm1p_Pdi1P complex ER demanosylation, no gene assigned.
- 110 H2O[endoplasmic reticulum] + 110 ATP [endoplasmic reticulum] + KLMA_40436_OG_M1_M9_misf2 [endoplasmic reticulum] → 110 H+[endoplasmic reticulum] + 110 phosphate [endoplasmic reticulum] + 110 ADP [endoplasmic reticulum] + KLMA_40436_OG_M1_M9_misfolding_acc [endoplasmic reticulum]. KLMA 40436 OG M1 M9 cycle accumulation sec acc kar2p complex, no gene assigned.
- 6 H2O[endoplasmic reticulum] + KLMA_40445_G3M9 [endoplasmic reticulum] → 6 D-glucose[endoplasmic reticulum] + KLMA_40445_G2M9 [endoplasmic reticulum]. KLMA_40445_ERNG_FLI_NG_Cwh41p_complex ER Glycan trimming I, no gene assigned.
- 6 H2O[endoplasmic reticulum] + KLMA_40445_G2M9 [endoplasmic reticulum] → 6 D-glucose[endoplasmic reticulum] + KLMA_40445_G1M9 [endoplasmic reticulum]. KLMA_40445_ERNG_FLII_NG_Rot2p_complex ER Glycan trimming II, no gene assigned.
- 6 H2O[endoplasmic reticulum] + KLMA_40445_G1M9 [endoplasmic reticulum] → 6 D-glucose[endoplasmic reticulum] + KLMA_40445_M9 [endoplasmic reticulum]. KLMA_40445_ERNG_FLIII_NG_Rot2p_complex ER Glycan trimming III, no gene assigned.
- 6 H2O[endoplasmic reticulum] + KLMA_40445_M9 [endoplasmic reticulum] → 6 D-mannose [endoplasmic reticulum] + KLMA_40445_M8 [endoplasmic reticulum]. KLMA_40445_ERNG_FLIV_NG_Mns1p_complex ER demanosylation I, no gene assigned.
- H2O[endoplasmic reticulum] + GTP [endoplasmic reticulum] + KLMA_40445_M8 [endoplasmic reticulum] → H+[endoplasmic reticulum] + GDP [endoplasmic reticulum] + phosphate [endoplasmic reticulum] + KLMA_40445_M8_COP_coated [endoplasmic reticulum]. KLMA_40445_M8_COPII_TransM_ERGL1B_sec_Sec12p_Sar1p_Sec23p_Sec24p_Bet1p_Bos1p_complex Pre budding complex forming for soluble proteins, no gene assigned.
- KLMA_40445_M8_COP_coated [endoplasmic reticulum] → KLMA 40445 M8 COP coated [cytoplasm]. KLMA_40445_M8_COPII_common_ERGLA_Sec12p_Sar1p_Sec23p_Sec24p_Erv29p COPII formation, no gene assigned.
- H2O [cytoplasm] + GTP [cytoplasm] + KLMA 40445 M8 COP coated [cytoplasm] → H+ [cytoplasm] + phosphate [cytoplasm] + GDP [cytoplasm] + KLMA 40445 M8[Golgi] [Golgi]. KLMA_40445_M8_COPII_common_ERGLA_Ypt1p_Uso1p_bug1p_Bet3p_Bet5p_Trs20p_Trs23p_Trs31p_Trs33p COPII fusion, no gene assigned.
- 27 H2O[endoplasmic reticulum] + 27 ATP [endoplasmic reticulum] + KLMA_40445_M9 [endoplasmic reticulum] → 27 H+[endoplasmic reticulum] + 27 phosphate [endoplasmic reticulum] + 27 ADP [endoplasmic reticulum] + KLMA_40445_M9_misf [endoplasmic reticulum]. KLMA 40445 M9 ERAD misfold sec Kar2p complex, no gene assigned.
- 6 H2O[endoplasmic reticulum] + KLMA_40445_M9_misf_G1 [endoplasmic reticulum] → 6 D-mannose [endoplasmic reticulum] + KLMA_40445_M9_misf_G2 [endoplasmic reticulum]. KLMA_40445_M9_ER demanosylation_s_ERAD3A_sec_Mns1p_complex, no gene assigned.
- 6 H2O[endoplasmic reticulum] + KLMA_40445_M9_misf_G2 [endoplasmic reticulum] → 6 D-mannose [endoplasmic reticulum] + KLMA_40445_M9_misf_G3 [endoplasmic reticulum]. KLMA_40445_M9_ERNG_FL_NG_Htm1p_Pdi1P complex ER demanosylation, no gene assigned.
- 270 H2O[endoplasmic reticulum] + 270 ATP [endoplasmic reticulum] + KLMA_40445_M9_misf2 [endoplasmic reticulum] → 270 H+[endoplasmic reticulum] + 270 phosphate [endoplasmic reticulum] + 270 ADP [endoplasmic reticulum] + KLMA_40445_M9_misfolding_acc [endoplasmic reticulum]. KLMA 40445 M9 cycle accumulation sec acc kar2p complex, no gene assigned.
- 5 H2O[endoplasmic reticulum] + 5 ATP [endoplasmic reticulum] + KLMA_40459 [endoplasmic reticulum] → 5 H+[endoplasmic reticulum] + 5 phosphate [endoplasmic reticulum] + 5 ADP [endoplasmic reticulum] + KLMA_40459_misf [endoplasmic reticulum]. KLMA 40459 ERAD misfold sec Kar2p complex, no gene assigned.
- 50 H2O[endoplasmic reticulum] + 50 ATP [endoplasmic reticulum] + KLMA_40459_misf2 [endoplasmic reticulum] → 50 H+[endoplasmic reticulum] + 50 phosphate [endoplasmic reticulum] + 50 ADP [endoplasmic reticulum] + KLMA_40459_misfolding_acc [endoplasmic reticulum]. KLMA 40459 cycle accumulation sec acc kar2p complex, no gene assigned.
- H2O[endoplasmic reticulum] + GTP [endoplasmic reticulum] + KLMA_40459 [endoplasmic reticulum] → H+[endoplasmic reticulum] + GDP [endoplasmic reticulum] + phosphate [endoplasmic reticulum] + KLMA_40459_COP_coated [endoplasmic reticulum]. KLMA_40459_COPII_TransM_ERGL1B_sec_Sec12p_Sar1p_Sec23p_Sec24p_Bet1p_Bos1p_complex Pre budding complex forming for soluble proteins, no gene assigned.
- KLMA_40459_COP_coated [endoplasmic reticulum] → KLMA 40459 COP coated [cytoplasm]. KLMA_40459_COPII_common_ERGLA_Sec12p_Sar1p_Sec23p_Sec24p_Erv29p COPII formation, no gene assigned.
- H2O [cytoplasm] + GTP [cytoplasm] + KLMA 40459 COP coated [cytoplasm] → H+ [cytoplasm] + phosphate [cytoplasm] + GDP [cytoplasm] + KLMA_40459[Golgi] [Golgi]. KLMA_40459_COPII_common_ERGLA_Ypt1p_Uso1p_bug1p_Bet3p_Bet5p_Trs20p_Trs23p_Trs31p_Trs33p COPII fusion, no gene assigned.
- 2 H2O[endoplasmic reticulum] + 2 ATP [endoplasmic reticulum] + KLMA_40467 [endoplasmic reticulum] → 2 H+[endoplasmic reticulum] + 2 phosphate [endoplasmic reticulum] + 2 ADP [endoplasmic reticulum] + KLMA_40467_misf [endoplasmic reticulum]. KLMA 40467 ERAD misfold sec Kar2p complex, no gene assigned.
- 20 H2O[endoplasmic reticulum] + 20 ATP [endoplasmic reticulum] + KLMA_40467_misf2 [endoplasmic reticulum] → 20 H+[endoplasmic reticulum] + 20 phosphate [endoplasmic reticulum] + 20 ADP [endoplasmic reticulum] + KLMA_40467_misfolding_acc [endoplasmic reticulum]. KLMA 40467 cycle accumulation sec acc kar2p complex, no gene assigned.
- H2O[endoplasmic reticulum] + GTP [endoplasmic reticulum] + KLMA_40467 [endoplasmic reticulum] → H+[endoplasmic reticulum] + GDP [endoplasmic reticulum] + phosphate [endoplasmic reticulum] + KLMA_40467_COP_coated [endoplasmic reticulum]. KLMA_40467_COPII_TransM_ERGL1B_sec_Sec12p_Sar1p_Sec23p_Sec24p_Bet1p_Bos1p_complex Pre budding complex forming for soluble proteins, no gene assigned.
- KLMA_40467_COP_coated [endoplasmic reticulum] → KLMA 40467 COP coated [cytoplasm]. KLMA_40467_COPII_common_ERGLA_Sec12p_Sar1p_Sec23p_Sec24p_Erv29p COPII formation, no gene assigned.
- H2O [cytoplasm] + GTP [cytoplasm] + KLMA 40467 COP coated [cytoplasm] → H+ [cytoplasm] + phosphate [cytoplasm] + GDP [cytoplasm] + KLMA_40467[Golgi] [Golgi]. KLMA_40467_COPII_common_ERGLA_Ypt1p_Uso1p_bug1p_Bet3p_Bet5p_Trs20p_Trs23p_Trs31p_Trs33p COPII fusion, no gene assigned.
- 2 H2O[endoplasmic reticulum] + 2 ATP [endoplasmic reticulum] + KLMA_40468 [endoplasmic reticulum] → 2 H+[endoplasmic reticulum] + 2 phosphate [endoplasmic reticulum] + 2 ADP [endoplasmic reticulum] + KLMA_40468_misf [endoplasmic reticulum]. KLMA 40468 ERAD misfold sec Kar2p complex, no gene assigned.
- 20 H2O[endoplasmic reticulum] + 20 ATP [endoplasmic reticulum] + KLMA_40468_misf2 [endoplasmic reticulum] → 20 H+[endoplasmic reticulum] + 20 phosphate [endoplasmic reticulum] + 20 ADP [endoplasmic reticulum] + KLMA_40468_misfolding_acc [endoplasmic reticulum]. KLMA 40468 cycle accumulation sec acc kar2p complex, no gene assigned.
- H2O[endoplasmic reticulum] + GTP [endoplasmic reticulum] + KLMA_40468 [endoplasmic reticulum] → H+[endoplasmic reticulum] + GDP [endoplasmic reticulum] + phosphate [endoplasmic reticulum] + KLMA_40468_COP_coated [endoplasmic reticulum]. KLMA_40468_COPII_TransM_ERGL1B_sec_Sec12p_Sar1p_Sec23p_Sec24p_Bet1p_Bos1p_complex Pre budding complex forming for soluble proteins, no gene assigned.
- KLMA_40468_COP_coated [endoplasmic reticulum] → KLMA 40468 COP coated [cytoplasm]. KLMA_40468_COPII_common_ERGLA_Sec12p_Sar1p_Sec23p_Sec24p_Erv29p COPII formation, no gene assigned.
- H2O [cytoplasm] + GTP [cytoplasm] + KLMA 40468 COP coated [cytoplasm] → H+ [cytoplasm] + phosphate [cytoplasm] + GDP [cytoplasm] + KLMA_40468[Golgi] [Golgi]. KLMA_40468_COPII_common_ERGLA_Ypt1p_Uso1p_bug1p_Bet3p_Bet5p_Trs20p_Trs23p_Trs31p_Trs33p COPII fusion, no gene assigned.
- H2O[endoplasmic reticulum] + KLMA_40471_GPI_G2 [endoplasmic reticulum] → oleate [endoplasmic reticulum] + KLMA_40471_GPI_G3 [endoplasmic reticulum]. KLMA_40471_GPI_removal of the unsaturated acyl chain at the sn-2 position of diacylglycerol to form lyso-GPI_Per1p, no gene assigned.
- H2O[endoplasmic reticulum] + KLMA_40471_GPI_G6_M9_misf_G1 [endoplasmic reticulum] → D-mannose [endoplasmic reticulum] + KLMA_40471_GPI_G6_M9_misf_G2 [endoplasmic reticulum]. KLMA_40471_GPI_G6_M9_ER demanosylation_s_ERAD3A_sec_Mns1p_complex, no gene assigned.
- H2O[endoplasmic reticulum] + KLMA_40471_GPI_G6_M9_misf_G2 [endoplasmic reticulum] → D-mannose [endoplasmic reticulum] + KLMA_40471_GPI_G6_M9_misf_G3 [endoplasmic reticulum]. KLMA_40471_GPI_G6_M9_ERNG_FL_NG_Htm1p_Pdi1P complex ER demanosylation, no gene assigned.
- H2O[endoplasmic reticulum] + KLMA_40471_GPI_G6_M9_misf_G3 [endoplasmic reticulum] → 6-O-2-O-alpha-D-mannosyl-(1-2)-{alpha-D-mannosyl-2-O-((2-aminoethyl)phosphoryl)-(1-2)-alpha-D-mannosyl-(1-6)-2-O-((2-aminoethyl)phosphoryl)-alpha-D-mannosyl-(1-4)-alpha-D-glucosaminyl}-O-inositol-P-ceramide C (C26) [endoplasmic reticulum] + KLMA_40471_GPI_G6_M9_misf_G4 [endoplasmic reticulum]. KLMA 40471 GPI G6 M9 GPImisfoldII, no gene assigned.
- 70 H2O[endoplasmic reticulum] + 70 ATP [endoplasmic reticulum] + KLMA_40471_GPI_G6_M9_misf2 [endoplasmic reticulum] → 70 H+[endoplasmic reticulum] + 70 phosphate [endoplasmic reticulum] + 70 ADP [endoplasmic reticulum] + KLMA_40471_GPI_G6_M9_misfolding_acc [endoplasmic reticulum]. KLMA 40471 GPI G6 M9 cycle accumulation sec acc kar2p complex, no gene assigned.
- H2O[endoplasmic reticulum] + KLMA_40486_OG_M1_G3M9 [endoplasmic reticulum] → D-glucose[endoplasmic reticulum] + KLMA_40486_OG_M1_G2M9 [endoplasmic reticulum]. KLMA_40486_OG_M1_ERNG_FLI_NG_Cwh41p_complex ER Glycan trimming I, no gene assigned.
- H2O[endoplasmic reticulum] + KLMA_40486_OG_M1_G2M9 [endoplasmic reticulum] → D-glucose[endoplasmic reticulum] + KLMA_40486_OG_M1_G1M9 [endoplasmic reticulum]. KLMA_40486_OG_M1_ERNG_FLII_NG_Rot2p_complex ER Glycan trimming II, no gene assigned.
- H2O[endoplasmic reticulum] + KLMA_40486_OG_M1_G1M9 [endoplasmic reticulum] → D-glucose[endoplasmic reticulum] + KLMA_40486_OG_M1_M9 [endoplasmic reticulum]. KLMA_40486_OG_M1_ERNG_FLIII_NG_Rot2p_complex ER Glycan trimming III, no gene assigned.
- H2O[endoplasmic reticulum] + KLMA_40486_OG_M1_M9 [endoplasmic reticulum] → D-mannose [endoplasmic reticulum] + KLMA_40486_OG_M1_M8 [endoplasmic reticulum]. KLMA_40486_OG_M1_ERNG_FLIV_NG_Mns1p_complex ER demanosylation I, no gene assigned.
- H2O[endoplasmic reticulum] + GTP [endoplasmic reticulum] + KLMA_40486_OG_M1_M8 [endoplasmic reticulum] → H+[endoplasmic reticulum] + GDP [endoplasmic reticulum] + phosphate [endoplasmic reticulum] + KLMA_40486_OG_M1_M8_COP_coated [endoplasmic reticulum]. KLMA_40486_OG_M1_M8_COPII_TransM_ERGL1B_sec_Sec12p_Sar1p_Sec23p_Sec24p_Bet1p_Bos1p_complex Pre budding complex forming for soluble proteins, no gene assigned.
- KLMA_40486_OG_M1_M8_COP_coated [endoplasmic reticulum] → KLMA 40486 OG M1 M8 COP coated [cytoplasm]. KLMA_40486_OG_M1_M8_COPII_common_ERGLA_Sec12p_Sar1p_Sec23p_Sec24p_Erv29p COPII formation, no gene assigned.
- H2O [cytoplasm] + GTP [cytoplasm] + KLMA 40486 OG M1 M8 COP coated [cytoplasm] → H+ [cytoplasm] + phosphate [cytoplasm] + GDP [cytoplasm] + KLMA 40486 OG M1 M8[Golgi] [Golgi]. KLMA_40486_OG_M1_M8_COPII_common_ERGLA_Ypt1p_Uso1p_bug1p_Bet3p_Bet5p_Trs20p_Trs23p_Trs31p_Trs33p COPII fusion, no gene assigned.
- 19 H2O[endoplasmic reticulum] + 19 ATP [endoplasmic reticulum] + KLMA_40486_OG_M1_M9 [endoplasmic reticulum] → 19 H+[endoplasmic reticulum] + 19 phosphate [endoplasmic reticulum] + 19 ADP [endoplasmic reticulum] + KLMA_40486_OG_M1_M9_misf [endoplasmic reticulum]. KLMA 40486 OG M1 M9 ERAD misfold sec Kar2p complex, no gene assigned.
- H2O[endoplasmic reticulum] + KLMA_40486_OG_M1_M9_misf_G1 [endoplasmic reticulum] → D-mannose [endoplasmic reticulum] + KLMA_40486_OG_M1_M9_misf_G2 [endoplasmic reticulum]. KLMA_40486_OG_M1_M9_ER demanosylation_s_ERAD3A_sec_Mns1p_complex, no gene assigned.
- H2O[endoplasmic reticulum] + KLMA_40486_OG_M1_M9_misf_G2 [endoplasmic reticulum] → D-mannose [endoplasmic reticulum] + KLMA_40486_OG_M1_M9_misf_G3 [endoplasmic reticulum]. KLMA_40486_OG_M1_M9_ERNG_FL_NG_Htm1p_Pdi1P complex ER demanosylation, no gene assigned.
- 190 H2O[endoplasmic reticulum] + 190 ATP [endoplasmic reticulum] + KLMA_40486_OG_M1_M9_misf2 [endoplasmic reticulum] → 190 H+[endoplasmic reticulum] + 190 phosphate [endoplasmic reticulum] + 190 ADP [endoplasmic reticulum] + KLMA_40486_OG_M1_M9_misfolding_acc [endoplasmic reticulum]. KLMA 40486 OG M1 M9 cycle accumulation sec acc kar2p complex, no gene assigned.
- 2 H2O[endoplasmic reticulum] + KLMA_40491_OG_M1_G3M9 [endoplasmic reticulum] → 2 D-glucose[endoplasmic reticulum] + KLMA_40491_OG_M1_G2M9 [endoplasmic reticulum]. KLMA_40491_OG_M1_ERNG_FLI_NG_Cwh41p_complex ER Glycan trimming I, no gene assigned.
- 2 H2O[endoplasmic reticulum] + KLMA_40491_OG_M1_G2M9 [endoplasmic reticulum] → 2 D-glucose[endoplasmic reticulum] + KLMA_40491_OG_M1_G1M9 [endoplasmic reticulum]. KLMA_40491_OG_M1_ERNG_FLII_NG_Rot2p_complex ER Glycan trimming II, no gene assigned.
- 2 H2O[endoplasmic reticulum] + KLMA_40491_OG_M1_G1M9 [endoplasmic reticulum] → 2 D-glucose[endoplasmic reticulum] + KLMA_40491_OG_M1_M9 [endoplasmic reticulum]. KLMA_40491_OG_M1_ERNG_FLIII_NG_Rot2p_complex ER Glycan trimming III, no gene assigned.
- 2 H2O[endoplasmic reticulum] + KLMA_40491_OG_M1_M9 [endoplasmic reticulum] → 2 D-mannose [endoplasmic reticulum] + KLMA_40491_OG_M1_M8 [endoplasmic reticulum]. KLMA_40491_OG_M1_ERNG_FLIV_NG_Mns1p_complex ER demanosylation I, no gene assigned.
- H2O[endoplasmic reticulum] + GTP [endoplasmic reticulum] + KLMA_40491_OG_M1_M8 [endoplasmic reticulum] → H+[endoplasmic reticulum] + GDP [endoplasmic reticulum] + phosphate [endoplasmic reticulum] + KLMA_40491_OG_M1_M8_COP_coated [endoplasmic reticulum]. KLMA_40491_OG_M1_M8_s_COPII_normal_ERGL1A_sec_Sec12p_Sar1p_Sec23p_Sec24p_Erv29p_Bet1p_Bos1p_complex Pre budding complex forming for soluble proteins, no gene assigned.
- KLMA_40491_OG_M1_M8_COP_coated [endoplasmic reticulum] → KLMA 40491 OG M1 M8 COP coated [cytoplasm]. KLMA_40491_OG_M1_M8_COPII_common_ERGLA_Sec12p_Sar1p_Sec23p_Sec24p_Erv29p COPII formation, no gene assigned.
- H2O [cytoplasm] + GTP [cytoplasm] + KLMA 40491 OG M1 M8 COP coated [cytoplasm] → H+ [cytoplasm] + phosphate [cytoplasm] + GDP [cytoplasm] + KLMA 40491 OG M1 M8[Golgi] [Golgi]. KLMA_40491_OG_M1_M8_COPII_common_ERGLA_Ypt1p_Uso1p_bug1p_Bet3p_Bet5p_Trs20p_Trs23p_Trs31p_Trs33p COPII fusion, no gene assigned.
- 9 H2O[endoplasmic reticulum] + 9 ATP [endoplasmic reticulum] + KLMA_40491_OG_M1_M9 [endoplasmic reticulum] → 9 H+[endoplasmic reticulum] + 9 phosphate [endoplasmic reticulum] + 9 ADP [endoplasmic reticulum] + KLMA_40491_OG_M1_M9_misf [endoplasmic reticulum]. KLMA 40491 OG M1 M9 ERAD misfold sec Kar2p complex, no gene assigned.
- 6-O-2-O-((2-aminoethyl)phosphoryl)-alpha-D-mannosyl-(1-2)-{alpha-D-mannosyl-2-O-((2-aminoethyl)phosphoryl)-(1-2)-alpha-D-mannosyl-(1-6)-2-O-((2-aminoethyl)phosphoryl)-alpha-D-mannosyl-(1-4)-alpha-D-glucosaminyl}-O-acyl-1-phosphatidyl-1D-myo-inositol [endoplasmic reticulum] + KLMA_10032 [endoplasmic reticulum] → H2O[endoplasmic reticulum] + KLMA_10032_GPI_G1 [endoplasmic reticulum]. KLMA_10032_GPI_the luminal part of the protein is attached to a GPI anchor via a phosphoethanolaminethe luminal part of the protein is attached to a GPI anchor via a phosphoethanolamine_GPIR_complex, no gene assigned.
- KLMA_10032_GPI_G1 [endoplasmic reticulum] → palmitate [endoplasmic reticulum membrane] + KLMA_10032_GPI_G2 [endoplasmic reticulum]. KLMA_10032_GPI_removes the acyl chain from the inositol_Bst1p, no gene assigned.
- 2 H2O[endoplasmic reticulum] + KLMA_40491_OG_M1_M9_misf_G1 [endoplasmic reticulum] → 2 D-mannose [endoplasmic reticulum] + KLMA_40491_OG_M1_M9_misf_G2 [endoplasmic reticulum]. KLMA_40491_OG_M1_M9_ER demanosylation_s_ERAD3A_sec_Mns1p_complex, no gene assigned.
- 2 H2O[endoplasmic reticulum] + KLMA_40491_OG_M1_M9_misf_G2 [endoplasmic reticulum] → 2 D-mannose [endoplasmic reticulum] + KLMA_40491_OG_M1_M9_misf_G3 [endoplasmic reticulum]. KLMA_40491_OG_M1_M9_ERNG_FL_NG_Htm1p_Pdi1P complex ER demanosylation, no gene assigned.
- 90 H2O[endoplasmic reticulum] + 90 ATP [endoplasmic reticulum] + KLMA_40491_OG_M1_M9_misf2 [endoplasmic reticulum] → 90 H+[endoplasmic reticulum] + 90 phosphate [endoplasmic reticulum] + 90 ADP [endoplasmic reticulum] + KLMA_40491_OG_M1_M9_misfolding_acc [endoplasmic reticulum]. KLMA 40491 OG M1 M9 cycle accumulation sec acc kar2p complex, no gene assigned.
- 13.7 H2O[endoplasmic reticulum] + 13.7 ATP [endoplasmic reticulum] + KLMA_40509 [endoplasmic reticulum] → 13.7 H+[endoplasmic reticulum] + 13.7 phosphate [endoplasmic reticulum] + 13.7 ADP [endoplasmic reticulum] + KLMA_40509_Kar2ATPcplx [endoplasmic reticulum]. KLMA_40509_DSB_PDI_BIP_NEFS_complex Formation of folding complex with Kar2ATP and disulfide bond formation, no gene assigned.
- 4 H2O[endoplasmic reticulum] + KLMA_40509_DSB_OG_M1_G3M9 [endoplasmic reticulum] → 4 D-glucose[endoplasmic reticulum] + KLMA_40509_DSB_OG_M1_G2M9 [endoplasmic reticulum]. KLMA_40509_DSB_OG_M1_ERNG_FLI_NG_Cwh41p_complex ER Glycan trimming I, no gene assigned.
- 4 H2O[endoplasmic reticulum] + KLMA_40509_DSB_OG_M1_G2M9 [endoplasmic reticulum] → 4 D-glucose[endoplasmic reticulum] + KLMA_40509_DSB_OG_M1_G1M9 [endoplasmic reticulum]. KLMA_40509_DSB_OG_M1_ERNG_FLII_NG_Rot2p_complex ER Glycan trimming II, no gene assigned.
- 4 H2O[endoplasmic reticulum] + KLMA_40509_DSB_OG_M1_G1M9 [endoplasmic reticulum] → 4 D-glucose[endoplasmic reticulum] + KLMA_40509_DSB_OG_M1_M9 [endoplasmic reticulum]. KLMA_40509_DSB_OG_M1_ERNG_FLIII_NG_Rot2p_complex ER Glycan trimming III, no gene assigned.
- 4 H2O[endoplasmic reticulum] + KLMA_40509_DSB_OG_M1_M9 [endoplasmic reticulum] → 4 D-mannose [endoplasmic reticulum] + KLMA_40509_DSB_OG_M1_M8 [endoplasmic reticulum]. KLMA_40509_DSB_OG_M1_ERNG_FLIV_NG_Mns1p_complex ER demanosylation I, no gene assigned.
- H2O[endoplasmic reticulum] + GTP [endoplasmic reticulum] + KLMA_40509_DSB_OG_M1_M8 [endoplasmic reticulum] → H+[endoplasmic reticulum] + GDP [endoplasmic reticulum] + phosphate [endoplasmic reticulum] + KLMA_40509_DSB_OG_M1_M8_COP_coated [endoplasmic reticulum]. KLMA_40509_DSB_OG_M1_M8_s_COPII_normal_ERGL1A_sec_Sec12p_Sar1p_Sec23p_Sec24p_Erv29p_Bet1p_Bos1p_complex Pre budding complex forming for soluble proteins, no gene assigned.
- KLMA_40509_DSB_OG_M1_M8_COP_coated [endoplasmic reticulum] → KLMA 40509 DSB OG M1 M8 COP coated [cytoplasm]. KLMA_40509_DSB_OG_M1_M8_COPII_common_ERGLA_Sec12p_Sar1p_Sec23p_Sec24p_Erv29p COPII formation, no gene assigned.
- H2O [cytoplasm] + GTP [cytoplasm] + KLMA 40509 DSB OG M1 M8 COP coated [cytoplasm] → H+ [cytoplasm] + phosphate [cytoplasm] + GDP [cytoplasm] + KLMA 40509 DSB OG M1 M8[Golgi] [Golgi]. KLMA_40509_DSB_OG_M1_M8_COPII_common_ERGLA_Ypt1p_Uso1p_bug1p_Bet3p_Bet5p_Trs20p_Trs23p_Trs31p_Trs33p COPII fusion, no gene assigned.
- 14 H2O[endoplasmic reticulum] + 14 ATP [endoplasmic reticulum] + KLMA_40509_DSB_OG_M1_M9 [endoplasmic reticulum] → 14 H+[endoplasmic reticulum] + 14 phosphate [endoplasmic reticulum] + 14 ADP [endoplasmic reticulum] + KLMA_40509_DSB_OG_M1_M9_misf [endoplasmic reticulum]. KLMA 40509 DSB OG M1 M9 ERAD misfold sec Kar2p complex, no gene assigned.
- H2O[endoplasmic reticulum] + ATP [endoplasmic reticulum] + KLMA_40511_OG_M1 [endoplasmic reticulum] → H+[endoplasmic reticulum] + phosphate [endoplasmic reticulum] + ADP [endoplasmic reticulum] + KLMA_40511_OG_M1_misf [endoplasmic reticulum]. KLMA 40511 OG M1 ERAD misfold sec Kar2p complex, no gene assigned.
- 10 H2O[endoplasmic reticulum] + 10 ATP [endoplasmic reticulum] + KLMA_40511_OG_M1_misf2 [endoplasmic reticulum] → 10 H+[endoplasmic reticulum] + 10 phosphate [endoplasmic reticulum] + 10 ADP [endoplasmic reticulum] + KLMA_40511_OG_M1_misfolding_acc [endoplasmic reticulum]. KLMA 40511 OG M1 cycle accumulation sec acc kar2p complex, no gene assigned.
- H2O[endoplasmic reticulum] + GTP [endoplasmic reticulum] + KLMA_40511_OG_M1 [endoplasmic reticulum] → H+[endoplasmic reticulum] + GDP [endoplasmic reticulum] + phosphate [endoplasmic reticulum] + KLMA_40511_OG_M1_COP_coated [endoplasmic reticulum]. KLMA_40511_OG_M1_COPII_TransM_ERGL1B_sec_Sec12p_Sar1p_Sec23p_Sec24p_Bet1p_Bos1p_complex Pre budding complex forming for soluble proteins, no gene assigned.
- KLMA_40511_OG_M1_COP_coated [endoplasmic reticulum] → KLMA 40511 OG M1 COP coated [cytoplasm]. KLMA_40511_OG_M1_COPII_common_ERGLA_Sec12p_Sar1p_Sec23p_Sec24p_Erv29p COPII formation, no gene assigned.
- H2O [cytoplasm] + GTP [cytoplasm] + KLMA 40511 OG M1 COP coated [cytoplasm] → H+ [cytoplasm] + phosphate [cytoplasm] + GDP [cytoplasm] + KLMA 40511 OG M1[Golgi] [Golgi]. KLMA_40511_OG_M1_COPII_common_ERGLA_Ypt1p_Uso1p_bug1p_Bet3p_Bet5p_Trs20p_Trs23p_Trs31p_Trs33p COPII fusion, no gene assigned.
- H2O[endoplasmic reticulum] + KLMA_40528_OG_M1_G3M9 [endoplasmic reticulum] → D-glucose[endoplasmic reticulum] + KLMA_40528_OG_M1_G2M9 [endoplasmic reticulum]. KLMA_40528_OG_M1_ERNG_FLI_NG_Cwh41p_complex ER Glycan trimming I, no gene assigned.
- H2O[endoplasmic reticulum] + KLMA_40528_OG_M1_G2M9 [endoplasmic reticulum] → D-glucose[endoplasmic reticulum] + KLMA_40528_OG_M1_G1M9 [endoplasmic reticulum]. KLMA_40528_OG_M1_ERNG_FLII_NG_Rot2p_complex ER Glycan trimming II, no gene assigned.
- H2O[endoplasmic reticulum] + KLMA_40528_OG_M1_G1M9 [endoplasmic reticulum] → D-glucose[endoplasmic reticulum] + KLMA_40528_OG_M1_M9 [endoplasmic reticulum]. KLMA_40528_OG_M1_ERNG_FLIII_NG_Rot2p_complex ER Glycan trimming III, no gene assigned.
- H2O[endoplasmic reticulum] + KLMA_40528_OG_M1_M9 [endoplasmic reticulum] → D-mannose [endoplasmic reticulum] + KLMA_40528_OG_M1_M8 [endoplasmic reticulum]. KLMA_40528_OG_M1_ERNG_FLIV_NG_Mns1p_complex ER demanosylation I, no gene assigned.
- H2O[endoplasmic reticulum] + GTP [endoplasmic reticulum] + KLMA_40528_OG_M1_M8 [endoplasmic reticulum] → H+[endoplasmic reticulum] + GDP [endoplasmic reticulum] + phosphate [endoplasmic reticulum] + KLMA_40528_OG_M1_M8_COP_coated [endoplasmic reticulum]. KLMA_40528_OG_M1_M8_COPII_TransM_ERGL1B_sec_Sec12p_Sar1p_Sec23p_Sec24p_Bet1p_Bos1p_complex Pre budding complex forming for soluble proteins, no gene assigned.
- KLMA_40528_OG_M1_M8_COP_coated [endoplasmic reticulum] → KLMA 40528 OG M1 M8 COP coated [cytoplasm]. KLMA_40528_OG_M1_M8_COPII_common_ERGLA_Sec12p_Sar1p_Sec23p_Sec24p_Erv29p COPII formation, no gene assigned.
- H2O [cytoplasm] + GTP [cytoplasm] + KLMA 40528 OG M1 M8 COP coated [cytoplasm] → H+ [cytoplasm] + phosphate [cytoplasm] + GDP [cytoplasm] + KLMA 40528 OG M1 M8[Golgi] [Golgi]. KLMA_40528_OG_M1_M8_COPII_common_ERGLA_Ypt1p_Uso1p_bug1p_Bet3p_Bet5p_Trs20p_Trs23p_Trs31p_Trs33p COPII fusion, no gene assigned.
- 13 H2O[endoplasmic reticulum] + 13 ATP [endoplasmic reticulum] + KLMA_40528_OG_M1_M9 [endoplasmic reticulum] → 13 H+[endoplasmic reticulum] + 13 phosphate [endoplasmic reticulum] + 13 ADP [endoplasmic reticulum] + KLMA_40528_OG_M1_M9_misf [endoplasmic reticulum]. KLMA 40528 OG M1 M9 ERAD misfold sec Kar2p complex, no gene assigned.
- H2O[endoplasmic reticulum] + KLMA_40528_OG_M1_M9_misf_G1 [endoplasmic reticulum] → D-mannose [endoplasmic reticulum] + KLMA_40528_OG_M1_M9_misf_G2 [endoplasmic reticulum]. KLMA_40528_OG_M1_M9_ER demanosylation_s_ERAD3A_sec_Mns1p_complex, no gene assigned.
- H2O[endoplasmic reticulum] + KLMA_40528_OG_M1_M9_misf_G2 [endoplasmic reticulum] → D-mannose [endoplasmic reticulum] + KLMA_40528_OG_M1_M9_misf_G3 [endoplasmic reticulum]. KLMA_40528_OG_M1_M9_ERNG_FL_NG_Htm1p_Pdi1P complex ER demanosylation, no gene assigned.
- 130 H2O[endoplasmic reticulum] + 130 ATP [endoplasmic reticulum] + KLMA_40528_OG_M1_M9_misf2 [endoplasmic reticulum] → 130 H+[endoplasmic reticulum] + 130 phosphate [endoplasmic reticulum] + 130 ADP [endoplasmic reticulum] + KLMA_40528_OG_M1_M9_misfolding_acc [endoplasmic reticulum]. KLMA 40528 OG M1 M9 cycle accumulation sec acc kar2p complex, no gene assigned.
- 8 H2O[endoplasmic reticulum] + 8 ATP [endoplasmic reticulum] + KLMA_40537 [endoplasmic reticulum] → 8 H+[endoplasmic reticulum] + 8 phosphate [endoplasmic reticulum] + 8 ADP [endoplasmic reticulum] + KLMA_40537_misf [endoplasmic reticulum]. KLMA 40537 ERAD misfold sec Kar2p complex, no gene assigned.
- 80 H2O[endoplasmic reticulum] + 80 ATP [endoplasmic reticulum] + KLMA_40537_misf2 [endoplasmic reticulum] → 80 H+[endoplasmic reticulum] + 80 phosphate [endoplasmic reticulum] + 80 ADP [endoplasmic reticulum] + KLMA_40537_misfolding_acc [endoplasmic reticulum]. KLMA 40537 cycle accumulation sec acc kar2p complex, no gene assigned.
- H2O[endoplasmic reticulum] + GTP [endoplasmic reticulum] + KLMA_40537 [endoplasmic reticulum] → H+[endoplasmic reticulum] + GDP [endoplasmic reticulum] + phosphate [endoplasmic reticulum] + KLMA_40537_COP_coated [endoplasmic reticulum]. KLMA_40537_s_COPII_normal_ERGL1A_sec_Sec12p_Sar1p_Sec23p_Sec24p_Erv29p_Bet1p_Bos1p_complex Pre budding complex forming for soluble proteins, no gene assigned.
- KLMA_40537_COP_coated [endoplasmic reticulum] → KLMA 40537 COP coated [cytoplasm]. KLMA_40537_COPII_common_ERGLA_Sec12p_Sar1p_Sec23p_Sec24p_Erv29p COPII formation, no gene assigned.
- H2O [cytoplasm] + GTP [cytoplasm] + KLMA 40537 COP coated [cytoplasm] → H+ [cytoplasm] + phosphate [cytoplasm] + GDP [cytoplasm] + KLMA_40537[Golgi] [Golgi]. KLMA_40537_COPII_common_ERGLA_Ypt1p_Uso1p_bug1p_Bet3p_Bet5p_Trs20p_Trs23p_Trs31p_Trs33p COPII fusion, no gene assigned.
- H2O[endoplasmic reticulum] + KLMA_40539_GPI_G2 [endoplasmic reticulum] → oleate [endoplasmic reticulum] + KLMA_40539_GPI_G3 [endoplasmic reticulum]. KLMA_40539_GPI_removal of the unsaturated acyl chain at the sn-2 position of diacylglycerol to form lyso-GPI_Per1p, no gene assigned.
- 2 H2O[endoplasmic reticulum] + KLMA_40539_GPI_G6_M9_misf_G1 [endoplasmic reticulum] → 2 D-mannose [endoplasmic reticulum] + KLMA_40539_GPI_G6_M9_misf_G2 [endoplasmic reticulum]. KLMA_40539_GPI_G6_M9_ER demanosylation_s_ERAD3A_sec_Mns1p_complex, no gene assigned.
- 2 H2O[endoplasmic reticulum] + KLMA_40539_GPI_G6_M9_misf_G2 [endoplasmic reticulum] → 2 D-mannose [endoplasmic reticulum] + KLMA_40539_GPI_G6_M9_misf_G3 [endoplasmic reticulum]. KLMA_40539_GPI_G6_M9_ERNG_FL_NG_Htm1p_Pdi1P complex ER demanosylation, no gene assigned.
- H2O[endoplasmic reticulum] + KLMA_40539_GPI_G6_M9_misf_G3 [endoplasmic reticulum] → 6-O-2-O-alpha-D-mannosyl-(1-2)-{alpha-D-mannosyl-2-O-((2-aminoethyl)phosphoryl)-(1-2)-alpha-D-mannosyl-(1-6)-2-O-((2-aminoethyl)phosphoryl)-alpha-D-mannosyl-(1-4)-alpha-D-glucosaminyl}-O-inositol-P-ceramide C (C26) [endoplasmic reticulum] + KLMA_40539_GPI_G6_M9_misf_G4 [endoplasmic reticulum]. KLMA 40539 GPI G6 M9 GPImisfoldII, no gene assigned.